A KEGG organism pathway
Organism: Staphylococcus aureus subsp. aureus ST228/15532 (MRSA) (Prokaryotes > Bacteria > Bacilli > Staphylococcus)
The steps and any description are KEGG's general ones. This genome's genes are matched to them by orthology.

[Reaction sequence 1]
Step 1: UDP-N-acetyl-alpha-D-glucosamine => UDP-2-acetamido-2,6-dideoxy-beta-L-arabino-hexos-4-ulose. UDP-N-acetyl-alpha-D-glucosamine <=> UDP-2-acetamido-2,6-dideoxy-beta-L-arabino-hexos-4-ulose + H2O (R09697, EC 4.2.1.115). Catalysed by UDP-N-acetylglucosamine 4,6-dehydratase: capE (SAI3T3_1001080).
Step 2: UDP-2-acetamido-2,6-dideoxy-beta-L-arabino-hexos-4-ulose <=> UDP-2-acetamido-2,6-dideoxy-beta-L-lyxo-4-hexulose (R12553, EC 1.1.1.367). Catalysed by UDP-2-acetamido-2,6-beta-L-arabino-hexul-4-ose reductase: cap5F (SAI3T3_1001090).
Step 3: UDP-2-acetamido-2,6-dideoxy-beta-L-lyxo-4-hexulose => UDP-2-acetamido-2,6-dideoxy-beta-L-talose. UDP-2-acetamido-2,6-dideoxy-beta-L-lyxo-4-hexulose + NADPH + H+ <=> UDP-2-acetamido-2,6-dideoxy-beta-L-talose + NADP+ (R12552, EC 1.1.1.367). Catalysed by UDP-2-acetamido-2,6-beta-L-arabino-hexul-4-ose reductase: cap5F.
Step 4: UDP-2-acetamido-2,6-dideoxy-beta-L-talose <=> UDP-N-acetyl-beta-L-fucosamine (R10676, EC 5.1.3.28). Catalysed by UDP-N-acetyl-L-fucosamine synthase: capG (SAI3T3_1001100).

[Reaction sequence 2]
Step 1: UDP-N-acetyl-alpha-D-glucosamine <=> UDP-N-acetyl-D-mannosamine (R00420, EC 5.1.3.14). Catalysed by UDP-N-acetylglucosamine 2-epimerase (non-hydrolysing): capP (SAI3T3_1001190), mnaA (SAI3T3_1015540).
Step 2: UDP-N-acetyl-D-mannosamine => UDP-N-acetyl-D-mannosaminouronate. UDP-N-acetyl-D-mannosamine + 2 NAD+ + H2O <=> UDP-N-acetyl-D-mannosaminouronate + 2 NADH + 2 H+ (R03317, EC 1.1.1.336). Catalysed by UDP-N-acetyl-D-mannosaminuronic acid dehydrogenase: capO (SAI3T3_1001180).

[Further reactions]
- UDP-N-acetyl-alpha-D-glucosamine => UDP-2-acetamido-4-dehydro-2,6-dideoxyglucose. UDP-N-acetyl-alpha-D-glucosamine <=> UDP-2-acetamido-4-dehydro-2,6-dideoxyglucose + H2O (R10266, EC 4.2.1.135). Catalysed by UDP-N-acetylglucosamine 4,6-dehydratase: SAI3T3_1001070.
- N-Acetylneuraminate => N-Acetyl-D-mannosamine. N-Acetylneuraminate <=> N-Acetyl-D-mannosamine + Pyruvate (R01811, EC 4.1.3.3). Catalysed by N-acetylneuraminate lyase: nanA (SAI3T3_1002410).
- D-Glucose 1-phosphate <=> UDP-glucose. UTP + D-Glucose 1-phosphate <=> Diphosphate + UDP-glucose (R00289, EC 2.7.7.9). Catalysed by UTP--glucose-1-phosphate uridylyltransferase: gtaB (SAI3T3_1018600).
- N-Acetyl-alpha-D-glucosamine 1-phosphate => UDP-N-acetyl-alpha-D-glucosamine. UTP + N-Acetyl-alpha-D-glucosamine 1-phosphate <=> Diphosphate + UDP-N-acetyl-alpha-D-glucosamine (R00416, EC 2.7.7.23). Catalysed by bifunctional UDP-N-acetylglucosamine pyrophosphorylase / glucosamine-1-phosphate N-acetyltransferase: gcaD (SAI3T3_1003700).

This pathway is O-Antigen nucleotide sugar biosynthesis - Staphylococcus aureus subsp. aureus ST228/15532 (MRSA).
KEGG pathway sauk00541
Class: Metabolism > Glycan biosynthesis and metabolism

[Modules complete in this genome]
- UDP-L-FucNAc biosynthesis, UDP-GlcNAc => UDP-L-FucNAc (M00923)
- UDP-ManNAcA biosynthesis, UDP-GlcNAc => UDP-ManNAcA (M01014)
